A KEGG organism pathway
Organism: Haloterrigena turkmenica (Prokaryotes > Archaea > Methanobacteriota > Haloterrigena)
Projected from a reference pathway through KEGG orthologs, so not all of it need apply to this organism.

Reaction sequence 1 (genes listed for only part of it):
1. Palmitoyl-CoA => trans-Hexadec-2-enoyl-CoA. Palmitoyl-CoA + FAD <=> trans-Hexadec-2-enoyl-CoA + FADH2 (R01279, EC 1.3.8.7). Catalysed by acyl-CoA dehydrogenase: Htur_0010, Htur_0503, Htur_0944, Htur_2326, Htur_2346, Htur_3800.
2. trans-Hexadec-2-enoyl-CoA <=> (S)-3-Hydroxyhexadecanoyl-CoA. Reaction R04738. No gene is listed for this step.
3. (S)-3-Hydroxyhexadecanoyl-CoA <=> 3-Oxopalmitoyl-CoA. Reaction R04737. No gene is listed for this step.
4. 3-Oxopalmitoyl-CoA <=> Tetradecanoyl-CoA + Acetyl-CoA. Tetradecanoyl-CoA + Acetyl-CoA <=> CoA + 3-Oxopalmitoyl-CoA (R03991, EC 2.3.1.16). Catalysed by acetyl-CoA acyltransferase: Htur_0389, Htur_1431.
5. Tetradecanoyl-CoA => trans-Tetradec-2-enoyl-CoA. Tetradecanoyl-CoA + FAD <=> trans-Tetradec-2-enoyl-CoA + FADH2 (R03990, EC 1.3.8.7). Catalysed by acyl-CoA dehydrogenase: Htur_0010, Htur_0503, Htur_0944, Htur_2326, Htur_2346, Htur_3800.
6. trans-Tetradec-2-enoyl-CoA <=> (S)-3-Hydroxytetradecanoyl-CoA. Reaction R04740. No gene is listed for this step.
7. (S)-3-Hydroxytetradecanoyl-CoA <=> 3-Oxotetradecanoyl-CoA. Reaction R04739. No gene is listed for this step.
8. 3-Oxotetradecanoyl-CoA <=> Lauroyl-CoA + Acetyl-CoA. Lauroyl-CoA + Acetyl-CoA <=> CoA + 3-Oxotetradecanoyl-CoA (R03858, EC 2.3.1.16). Catalysed by acetyl-CoA acyltransferase: Htur_0389, Htur_1431.
9. Lauroyl-CoA => 2-trans-Dodecenoyl-CoA. Lauroyl-CoA + FAD <=> 2-trans-Dodecenoyl-CoA + FADH2 (R03857, EC 1.3.8.7). Catalysed by acyl-CoA dehydrogenase: Htur_0010, Htur_0503, Htur_0944, Htur_2326, Htur_2346, Htur_3800.
10. 2-trans-Dodecenoyl-CoA <=> (S)-3-Hydroxydodecanoyl-CoA. Reaction R04170. No gene is listed for this step.
11. (S)-3-Hydroxydodecanoyl-CoA <=> 3-Oxododecanoyl-CoA. Reaction R04741. No gene is listed for this step.
12. 3-Oxododecanoyl-CoA <=> Decanoyl-CoA + Acetyl-CoA. Decanoyl-CoA + Acetyl-CoA <=> CoA + 3-Oxododecanoyl-CoA (R04742, EC 2.3.1.16). Catalysed by acetyl-CoA acyltransferase: Htur_0389, Htur_1431.
13. Decanoyl-CoA => trans-Dec-2-enoyl-CoA. Decanoyl-CoA + FAD <=> trans-Dec-2-enoyl-CoA + FADH2 (R04754, EC 1.3.8.7). Catalysed by acyl-CoA dehydrogenase: Htur_0010, Htur_0503, Htur_0944, Htur_2326, Htur_2346, Htur_3800.
14. trans-Dec-2-enoyl-CoA <=> (S)-Hydroxydecanoyl-CoA. Reaction R04744. No gene is listed for this step.
15. (S)-Hydroxydecanoyl-CoA <=> 3-Oxodecanoyl-CoA. Reaction R04743. No gene is listed for this step.
16. 3-Oxodecanoyl-CoA <=> Octanoyl-CoA + Acetyl-CoA. Octanoyl-CoA + Acetyl-CoA <=> CoA + 3-Oxodecanoyl-CoA (R03778, EC 2.3.1.16). Catalysed by acetyl-CoA acyltransferase: Htur_0389, Htur_1431.
17. Octanoyl-CoA => trans-Oct-2-enoyl-CoA. Octanoyl-CoA + FAD <=> trans-Oct-2-enoyl-CoA + FADH2 (R03777, EC 1.3.8.7). Catalysed by acyl-CoA dehydrogenase: Htur_0010, Htur_0503, Htur_0944, Htur_2326, Htur_2346, Htur_3800.
18. trans-Oct-2-enoyl-CoA <=> (S)-3-Hydroxyoctanoyl-CoA. Reaction R04746. No gene is listed for this step.
19. (S)-3-Hydroxyoctanoyl-CoA <=> 3-Oxooctanoyl-CoA. Reaction R04745. No gene is listed for this step.
20. 3-Oxooctanoyl-CoA <=> Hexanoyl-CoA + Acetyl-CoA. Hexanoyl-CoA + Acetyl-CoA <=> CoA + 3-Oxooctanoyl-CoA (R04747, EC 2.3.1.16). Catalysed by acetyl-CoA acyltransferase: Htur_0389, Htur_1431.
21. Hexanoyl-CoA => trans-Hex-2-enoyl-CoA. Hexanoyl-CoA + FAD <=> trans-Hex-2-enoyl-CoA + FADH2 (R04751, EC 1.3.8.7). Catalysed by acyl-CoA dehydrogenase: Htur_0010, Htur_0503, Htur_0944, Htur_2326, Htur_2346, Htur_3800.
22. trans-Hex-2-enoyl-CoA <=> (S)-Hydroxyhexanoyl-CoA. Reaction R04749. No gene is listed for this step.
23. (S)-Hydroxyhexanoyl-CoA <=> 3-Oxohexanoyl-CoA. Reaction R04748. No gene is listed for this step.
24. 3-Oxohexanoyl-CoA <=> Butanoyl-CoA + Acetyl-CoA. Acetyl-CoA + Butanoyl-CoA <=> CoA + 3-Oxohexanoyl-CoA (R01177, EC 2.3.1.16, 2.3.1.9). Catalysed by acetyl-CoA C-acetyltransferase: Htur_0896, Htur_1277, Htur_1711, Htur_1926, Htur_2242, Htur_2721, Htur_3781, Htur_3786, Htur_4195, Htur_4421, Htur_5165; acetyl-CoA acyltransferase: Htur_0389, Htur_1431.
25. Butanoyl-CoA <=> Crotonoyl-CoA. Butanoyl-CoA + FAD <=> FADH2 + Crotonoyl-CoA (R01175, EC 1.3.8.7). Catalysed by acyl-CoA dehydrogenase: Htur_0010, Htur_0503, Htur_0944, Htur_2326, Htur_2346, Htur_3800.
26. Crotonoyl-CoA <=> (S)-3-Hydroxybutanoyl-CoA. Reaction R03026. No gene is listed for this step.
27. (S)-3-Hydroxybutanoyl-CoA <=> Acetoacetyl-CoA. Reaction R01975. No gene is listed for this step.
28. Acetoacetyl-CoA <=> Acetyl-CoA. 2 Acetyl-CoA <=> CoA + Acetoacetyl-CoA (R00238, EC 2.3.1.16, 2.3.1.9). Catalysed by acetyl-CoA C-acetyltransferase: Htur_0896, Htur_1277, Htur_1711, Htur_1926, Htur_2242, Htur_2721, Htur_3781, Htur_3786, Htur_4195, Htur_4421, Htur_5165; acetyl-CoA acyltransferase: Htur_0389, Htur_1431.

Further reactions:
  Acetyl-[acyl-carrier protein] + Malonyl-[acyl-carrier protein] => Acetoacetyl-[acp]. Acetyl-[acyl-carrier protein] + Malonyl-[acyl-carrier protein] <=> Acetoacetyl-[acp] + CO2 + Acyl-carrier protein (R04355, EC 2.3.1.179). Catalysed by 3-oxoacyl-[acyl-carrier-protein] synthase II: Htur_4136.
  Acetoacetyl-[acp] => (3R)-3-Hydroxybutanoyl-[acyl-carrier protein]. (3R)-3-Hydroxybutanoyl-[acyl-carrier protein] + NADP+ <=> Acetoacetyl-[acp] + NADPH + H+ (R04533, EC 1.1.1.100). Catalysed by 3-oxoacyl-[acyl-carrier protein] reductase: Htur_0997, Htur_1522, Htur_2339, Htur_2454, Htur_2744, Htur_3072, Htur_3260, Htur_4127, Htur_4446.
  Butyryl-[acp] + Malonyl-[acyl-carrier protein] => 3-Oxohexanoyl-[acp]. Butyryl-[acp] + Malonyl-[acyl-carrier protein] <=> 3-Oxohexanoyl-[acp] + CO2 + Acyl-carrier protein (R04952, EC 2.3.1.179). Catalysed by 3-oxoacyl-[acyl-carrier-protein] synthase II: Htur_4136.
  3-Oxohexanoyl-[acp] => (3R)-3-Hydroxyhexanoyl-[acyl-carrier protein]. (3R)-3-Hydroxyhexanoyl-[acyl-carrier protein] + NADP+ <=> 3-Oxohexanoyl-[acp] + NADPH + H+ (R04953, EC 1.1.1.100). Catalysed by 3-oxoacyl-[acyl-carrier protein] reductase: Htur_0997, Htur_1522, Htur_2339, Htur_2454, Htur_2744, Htur_3072, Htur_3260, Htur_4127, Htur_4446.
  Hexanoyl-[acp] + Malonyl-[acyl-carrier protein] => 3-Oxooctanoyl-[acp]. Hexanoyl-[acp] + Malonyl-[acyl-carrier protein] <=> 3-Oxooctanoyl-[acp] + CO2 + Acyl-carrier protein (R04957, EC 2.3.1.179). Catalysed by 3-oxoacyl-[acyl-carrier-protein] synthase II: Htur_4136.
  3-Oxooctanoyl-[acp] => (3R)-3-Hydroxyoctanoyl-[acyl-carrier protein]. (3R)-3-Hydroxyoctanoyl-[acyl-carrier protein] + NADP+ <=> 3-Oxooctanoyl-[acp] + NADPH + H+ (R04536, EC 1.1.1.100). Catalysed by 3-oxoacyl-[acyl-carrier protein] reductase: Htur_0997, Htur_1522, Htur_2339, Htur_2454, Htur_2744, Htur_3072, Htur_3260, Htur_4127, Htur_4446.
  Octanoyl-[acp] + Malonyl-[acyl-carrier protein] => 3-Oxodecanoyl-[acp]. Octanoyl-[acp] + Malonyl-[acyl-carrier protein] <=> 3-Oxodecanoyl-[acp] + CO2 + Acyl-carrier protein (R04960, EC 2.3.1.179). Catalysed by 3-oxoacyl-[acyl-carrier-protein] synthase II: Htur_4136.
  3-Oxodecanoyl-[acp] => (3R)-3-Hydroxydecanoyl-[acyl-carrier protein]. (3R)-3-Hydroxydecanoyl-[acyl-carrier protein] + NADP+ <=> 3-Oxodecanoyl-[acp] + NADPH (R04534, EC 1.1.1.100). Catalysed by 3-oxoacyl-[acyl-carrier protein] reductase: Htur_0997, Htur_1522, Htur_2339, Htur_2454, Htur_2744, Htur_3072, Htur_3260, Htur_4127, Htur_4446.
  Decanoyl-[acp] + Malonyl-[acyl-carrier protein] => 3-Oxododecanoyl-[acp]. Decanoyl-[acp] + Malonyl-[acyl-carrier protein] <=> 3-Oxododecanoyl-[acp] + CO2 + Acyl-carrier protein (R04963, EC 2.3.1.179). Catalysed by 3-oxoacyl-[acyl-carrier-protein] synthase II: Htur_4136.
  3-Oxododecanoyl-[acp] => (3R)-3-Hydroxydodecanoyl-[acyl-carrier protein]. (3R)-3-Hydroxydodecanoyl-[acyl-carrier protein] + NADP+ <=> 3-Oxododecanoyl-[acp] + NADPH + H+ (R04964, EC 1.1.1.100). Catalysed by 3-oxoacyl-[acyl-carrier protein] reductase: Htur_0997, Htur_1522, Htur_2339, Htur_2454, Htur_2744, Htur_3072, Htur_3260, Htur_4127, Htur_4446.
  Dodecanoyl-[acyl-carrier protein] + Malonyl-[acyl-carrier protein] => 3-Oxotetradecanoyl-[acp]. Dodecanoyl-[acyl-carrier protein] + Malonyl-[acyl-carrier protein] <=> 3-Oxotetradecanoyl-[acp] + CO2 + Acyl-carrier protein (R04726, EC 2.3.1.179). Catalysed by 3-oxoacyl-[acyl-carrier-protein] synthase II: Htur_4136.
  3-Oxotetradecanoyl-[acp] => (3R)-3-Hydroxytetradecanoyl-[acyl-carrier protein]. (3R)-3-Hydroxytetradecanoyl-[acyl-carrier protein] + NADP+ <=> 3-Oxotetradecanoyl-[acp] + NADPH + H+ (R04566, EC 1.1.1.100). Catalysed by 3-oxoacyl-[acyl-carrier protein] reductase: Htur_0997, Htur_1522, Htur_2339, Htur_2454, Htur_2744, Htur_3072, Htur_3260, Htur_4127, Htur_4446.
  Tetradecanoyl-[acp] + Malonyl-[acyl-carrier protein] => 3-Oxohexadecanoyl-[acp]. Tetradecanoyl-[acp] + Malonyl-[acyl-carrier protein] <=> 3-Oxohexadecanoyl-[acp] + CO2 + Acyl-carrier protein (R04968, EC 2.3.1.179). Catalysed by 3-oxoacyl-[acyl-carrier-protein] synthase II: Htur_4136.
  3-Oxohexadecanoyl-[acp] => (3R)-3-Hydroxypalmitoyl-[acyl-carrier protein]. (3R)-3-Hydroxypalmitoyl-[acyl-carrier protein] + NADP+ <=> 3-Oxohexadecanoyl-[acp] + NADPH + H+ (R04543, EC 1.1.1.100). Catalysed by 3-oxoacyl-[acyl-carrier protein] reductase: Htur_0997, Htur_1522, Htur_2339, Htur_2454, Htur_2744, Htur_3072, Htur_3260, Htur_4127, Htur_4446.
  Acetyl-CoA => Malonyl-CoA. ATP + Acetyl-CoA + HCO3- <=> ADP + Orthophosphate + Malonyl-CoA (R00742, EC 6.4.1.2). Catalysed by acetyl-CoA/propionyl-CoA/long-chain acyl-CoA carboxylase, biotin carboxylase, biotin carboxyl carrier protein: Htur_1729.
  Malonyl-CoA => Malonyl-[acyl-carrier protein]. Malonyl-CoA + Acyl-carrier protein <=> CoA + Malonyl-[acyl-carrier protein] (R01626, EC 2.3.1.39). Catalysed by [acyl-carrier-protein] S-malonyltransferase: Htur_4138.
  Hexadecanoic acid => Palmitoyl-CoA. ATP + Hexadecanoic acid + CoA <=> AMP + Palmitoyl-CoA + Diphosphate (R01280, EC 6.2.1.3). Catalysed by long-chain-fatty-acid---CoA ligase: Htur_0377, Htur_0967, Htur_1609, Htur_2089, Htur_2340, Htur_2556.
  Hexadecanoyl-[acp] => 3-Oxostearoyl-[acp]. Hexadecanoyl-[acp] + Malonyl-[acyl-carrier protein] <=> 3-Oxostearoyl-[acp] + Acyl-carrier protein + CO2 (R07762, EC 2.3.1.179). Catalysed by 3-oxoacyl-[acyl-carrier-protein] synthase II: Htur_4136.
  3-Oxostearoyl-[acp] => (3R)-3-Hydroxyoctadecanoyl-[acyl-carrier protein]. 3-Oxostearoyl-[acp] + NADPH + H+ <=> (3R)-3-Hydroxyoctadecanoyl-[acyl-carrier protein] + NADP+ (R07763, EC 1.1.1.100). Catalysed by 3-oxoacyl-[acyl-carrier protein] reductase: Htur_0997, Htur_1522, Htur_2339, Htur_2454, Htur_2744, Htur_3072, Htur_3260, Htur_4127, Htur_4446.

The pathway described above: Fatty acid metabolism - Haloterrigena turkmenica
KEGG pathway htu01212
Class: Pathway map

Modules complete in this genome:
  beta-Oxidation, acyl-CoA synthesis (M00086)
